AGORA2 Enterococcus faecalis ERV81: Starch and sucrose metabolism
Organism: Enterococcus faecalis ERV81
13 reactions and 19 genes.

1. 1,4-beta-D-Glucan glucohydrolase (BGLA), EC 3.2.1.21
   cellobiose + H2O → 2 D-glucose  (cytosol)
   Genes: HMPREF1341_RS14555 or WP_010715114.1 or HMPREF1341_RS15210 or HMPREF1341_RS18275 or HMPREF1341_RS15185
   MetaNetX MNXR6106

2. D Glucose 1 phosphate D glucose 1 phosphate 6 phosphotransferase (G1PPT)
   2 D-Glucose 1-phosphate + H+ ⇌ Alpha-D-Glucose 1,6-bisphosphate + D-glucose  (cytosol)
   Genes: WP_002383566.1 or WP_002383690.1
   MetaNetX MNXR93696

3. beta-glucosidase (methyl-alpha-D-glucoside) (MADGBG), EC 3.2.1.21
   H2O + alpha-Methyl-D-glucoside ⇌ D-glucose + methanol  (cytosol)
   Genes: HMPREF1341_RS15185 or HMPREF1341_RS18275 or HMPREF1341_RS15210 or WP_010715114.1 or HMPREF1341_RS14555
   MetaNetX MNXR94312

4. beta-glucosidase (MBDGBG), EC 3.2.1.21
   H2O + beta-Methylglucoside ⇌ D-glucose + methanol  (cytosol)
   Genes: HMPREF1341_RS15185 or HMPREF1341_RS18275 or WP_010715114.1 or HMPREF1341_RS15210 or HMPREF1341_RS14555
   MetaNetX MNXR94313

5. Maltose phosphorylase (MLTP4), EC 2.4.1.8
   Maltose + phosphate ⇌ beta D-Glucose 1-phosphate + D-glucose  (cytosol)
   Genes: unknown gene and (HMPREF1341_RS08585 or WP_010715073.1)
   MetaNetX MNXR93724

6. alpha,alpha-Trehalose:orthophosphate beta-D-glucosyltransferase (TREGLUDR2), EC 2.4.1.64
   phosphate + Trehalose ⇌ beta D-Glucose 1-phosphate + D-glucose  (cytosol)
   Genes: unknown gene and (HMPREF1341_RS08585 or WP_010715073.1)
   MetaNetX MNXR93767

7. Sucrose:sucrose 1F-beta-D-fructosyltransferase (S1FBFRCTSLT)
   2 Sucrose ⇌ 1F-beta-D-Fructosylsucrose + D-glucose  (cytosol)
   Genes: HMPREF1341_RS13750 or WP_002356538.1

8. beta-fructofuranosidase (FFSD), EC 3.2.1.26
   H2O + Sucrose 6-phosphate → D-Fructose + D-Glucose 6-phosphate  (cytosol)
   MetaNetX MNXR82862

9. trehalose 6-phosphate:phosphate b-D-glucosyltransferase (TRE6PPGT), EC 2.4.1.216
   phosphate + alpha,alpha-Trehalose 6-phosphate ⇌ D-Glucose 1-phosphate + D-Glucose 6-phosphate  (cytosol)
   Genes: HMPREF1341_RS10940
   MetaNetX MNXR70913

10. 3 phospho D glyceroyl phosphate alpha D glucose 1 phosphate 6 phosphotransferase (G16BPSi)
   3-Phospho-D-glyceroyl phosphate + D-Glucose 1-phosphate → 3-Phospho-D-glycerate + Alpha-D-Glucose 1,6-bisphosphate  (cytosol)
   Genes: HMPREF1341_RS16070

11. Alpha-Glucosidase (MALT), EC 3.2.1.20
   H2O + Maltose → 2 D-glucose  (cytosol)
   Genes: HMPREF1341_RS15740 or HMPREF1341_RS17255
   KEGG R00028; MetaNetX MNXR101350

12. maltose-6-phosphate hydrolase (MALT6PH), EC 3.2.1.122
   H2O + Maltose 6-phosphate → D-Glucose 6-phosphate + D-glucose  (cytosol)
   MetaNetX MNXR93691

13. maltose O-acetyltransferase (MALTATr), EC 2.3.1.79
   Acetyl-CoA + Maltose ⇌ Acetyl-maltose + CoA  (cytosol)
   Genes: HMPREF1341_RS12430 or WP_002383873.1 or HMPREF1341_RS07845 or HMPREF1341_RS16900
   MetaNetX MNXR3392